Vitamin B2 metabolism in Pseudomonas aeruginosa CI27
Subsystem of AGORA2 Pseudomonas aeruginosa CI27, a genome-scale metabolic model of Pseudomonas aeruginosa CI27, version 2.01. It holds 15 reactions and 24 genes.
Reactions are grouped by the subsystem they have in other AGORA2 strains.

reaction | equation | compartment | EC | gene rule | PMID
DB4PS: 3,4-Dihydroxy-2-butanone-4-phosphate synthase | D-ribulose 5-phosphate(2-) -> 3,4-dihydroxy-2-butanone 4-phosphate + Formate + H+ | cytoplasm | 4.1.99.12 | 1163396.3.961_6.peg | -
RBFSa: riboflavin synthase | 4-(1-D-Ribitylamino)-5-aminouracil + 3,4-dihydroxy-2-butanone 4-phosphate -> 6,7-Dimethyl-8-(1-D-ribityl)lumazine + 2 H2O + phosphate | cytoplasm | 2.5.1.9 | 1163396.3.962_8.peg | -
RBFSb: riboflavin synthase | 2 6,7-Dimethyl-8-(1-D-ribityl)lumazine -> 4-(1-D-Ribitylamino)-5-aminouracil + Riboflavin | cytoplasm | 2.5.1.9 | 1163396.3.960_10.peg | -
RBFK: Riboflavin Kinase | ATP + Riboflavin -> ADP + FMN + H+ | cytoplasm | 2.7.1.26 | 1163396.3.5190_17_19.peg | -
ACP1_FMN_: Acid Phosphatase (FMN) | FMN + H2O -> phosphate + Riboflavin | cytoplasm | 3.1.3.2 | WP_003137765.1 | -
FMNAT: FMN Adenylyltransferase | ATP + FMN + H+ -> FAD + Diphosphate | cytoplasm | 2.7.7.2 | 1163396.3.5190_17_19.peg | -
FMNRx: FMN reductase | FMN + H+ + NADH -> Reduced FMN + NAD+ | cytoplasm | 1.5.1.29 | PACI27_RS08120 or WP_003140489.1 or PACI27_RS14320 or WP_003089470.1 or WP_003138419.1 | -
DHPPDA2: diaminohydroxyphosphoribosylaminopryrimidine deaminase (25drapp) | 2,5-Diamino-6-(ribosylamino)-4-(3H)-pyrimidinone 5-phosphate + H2O + H+ -> 5-Amino-6-(5-phosphoribosylamino)uracil + Ammonium | cytoplasm | 3.5.4.26 | 1163396.3.959_2_5.peg | -
APRAUR: 5-amino-6-(5-phosphoribosylamino)uracil reductase | 5-Amino-6-(5-phosphoribosylamino)uracil + H+ + NADPH -> 5-Amino-6-(5-phosphoribitylamino)uracil + NADP+ | cytoplasm | 1.1.1.193 | 1163396.3.959_2_5.peg | -
PMDPHT: pyrimidine phosphatase | 5-Amino-6-(5-phosphoribitylamino)uracil + H2O -> 4-(1-D-Ribitylamino)-5-aminouracil + phosphate | cytoplasm | 3.1.3.- | - | -
FERO: Ferroxidase | 4 Fe2+ + 4 H+ + O2 -> 4 Fe3+ + 2 H2O | cytoplasm | 1.16.3.1 | PACI27_RS22130 | -
GTPCII: GTP cyclohydrolase II | GTP + 3 H2O -> 2,5-Diamino-6-hydroxy-4-(5-phosphoribosylamino)-pyrimidine + Formate + 2 H+ + Diphosphate | cytoplasm | 3.5.4.25 | 1163396.3."961_6.peg or 1163396.3.968".peg | -
DHPPDA: diaminohydroxyphosphoribosylaminopyrimidine deaminase | 2,5-Diamino-6-hydroxy-4-(5-phosphoribosylamino)-pyrimidine + H2O + H+ -> 5-Amino-6-(5-phosphoribosylamino)uracil + Ammonium | cytoplasm | 3.5.4.26 | (PACI27_RS04775 and PACI27_RS04775) or WP_003083808.1 or PACI27_RS00540 or PACI27_RS18790 or PACI27_RS00500 or WP_003110785.1 | -
GTPDPK: GTP diphosphokinase | ATP + GTP -> AMP + Guanosine 3-diphosphate 5-triphosphate + H+ | cytoplasm | 2.7.6.5 | PACI27_RS22280 or PACI27_RS30115 or WP_003086042.1 | -
NTD5_a: 5-Nucleotidase (dTMP) | H2O + NMN -> phosphate + N-Ribosylnicotinamide | cytoplasm | 3.1.3.35, 3.1.3.5, 3.1.3.89 | WP_003106611.1 | -